AGORA 1.03 Pseudomonas nitroreducens HBP1: Glycolysis/gluconeogenesis
Organism: Pseudomonas nitroreducens HBP1
31 reactions and 64 genes.

1. alcohol dehydrogenase (ethanol), EC 1.1.1.1, 1.1.1.71
   ethanol + Nicotinamide adenine dinucleotide <=> acetaldehyde + proton + Nicotinamide adenine dinucleotide - reduced  (cytosol)
   Genes: (g.214879.CDS.6732 or g.214879.CDS.4803 or g.214879.CDS.6281 or g.214879.CDS.2030 or g.214879.CDS.1353 or g.214879.CDS.6873 or g.214879.CDS.232 or g.214879.CDS.3205 or g.214879.CDS.1640 or g.214879.CDS.1580 or g.214879.CDS.1178) or (g.214879.CDS.6732 or g.214879.CDS.4803 or g.214879.CDS.1353 or g.214879.CDS.2030 or g.214879.CDS.6281 or g.214879.CDS.3205 or g.214879.CDS.6873 or g.214879.CDS.232 or g.214879.CDS.1178 or g.214879.CDS.1580 or g.214879.CDS.1640)

2. Aldehyde Dehydrogenase (Acetaldehyde, NAD), EC 1.2.1.3, 1.2.1.5
   acetaldehyde + Water + Nicotinamide adenine dinucleotide => acetate + 2 proton + Nicotinamide adenine dinucleotide - reduced  (cytosol)
   Genes: g.214879.CDS.121 or g.214879.CDS.145 or g.214879.CDS.1258 or g.214879.CDS.1887 or g.214879.CDS.6546 or g.214879.CDS.5484 or g.214879.CDS.412 or g.214879.CDS.4891 or g.214879.CDS.3160 or g.214879.CDS.1497 or g.214879.CDS.3260 or g.214879.CDS.3215 or g.214879.CDS.3725 or g.214879.CDS.6641 or g.214879.CDS.2767 or g.214879.CDS.6279 or g.214879.CDS.3325 or g.214879.CDS.3772 or g.214879.CDS.778 or g.214879.CDS.1449

3. Acetyl Coenzyme A Synthetase, EC 6.2.1.1
   acetate + ATP + Coenzyme A => Acetyl-CoA + AMP + Diphosphate  (cytosol)
   Genes: g.214879.CDS.4077 or g.214879.CDS.5264

4. pyruvate dehydrogenase (dihydrolipoamide) reversible, EC 2.3.1.12, 2.3.1.168
   S-Acetyldihydrolipoamide + Coenzyme A <=> Acetyl-CoA + dihydrolipoamide  (cytosol)
   Genes: g.214879.CDS.2389 or g.214879.CDS.1567

5. pyruvate dehydrogenase (dihydrolipoamide dehydrogenase)
   dihydrolipoamide + Nicotinamide adenine dinucleotide => proton + lipoamide + Nicotinamide adenine dinucleotide - reduced  (cytosol)
   Genes: g.214879.CDS.231 or (g.214879.CDS.1868 or g.214879.CDS.4159)

6. pyruvate dehydrogenase (lipoamide), EC 1.2.4.1
   proton + lipoamide + pyruvate => S-Acetyldihydrolipoamide + carbon dioxide  (cytosol)

7. aldehyde dehydrogenase D glyceraldehyde NAD
   D-Glyceraldehyde + Water + Nicotinamide adenine dinucleotide => D-glycerate + 2 proton + Nicotinamide adenine dinucleotide - reduced  (cytosol)
   Genes: g.214879.CDS.1497 or g.214879.CDS.3260 or g.214879.CDS.412 or g.214879.CDS.4891 or g.214879.CDS.3160 or g.214879.CDS.5484 or g.214879.CDS.121 or g.214879.CDS.145 or g.214879.CDS.1258 or g.214879.CDS.1887 or g.214879.CDS.6546 or g.214879.CDS.3325 or g.214879.CDS.3772 or g.214879.CDS.1449 or g.214879.CDS.778 or g.214879.CDS.6279 or g.214879.CDS.3725 or g.214879.CDS.6641 or g.214879.CDS.2767 or g.214879.CDS.3215

8. Enolase, EC 4.2.1.11
   D-Glycerate 2-phosphate <=> Water + Phosphoenolpyruvate  (cytosol)
   Genes: g.214879.CDS.5907

9. Pyruvate Kinase, EC 2.7.1.40
   ADP + proton + Phosphoenolpyruvate => ATP + pyruvate  (cytosol)
   Genes: g.214879.CDS.857 or g.214879.CDS.1456

10. L-Lactate Dehydrogenase, EC 1.1.1.27
   (S)-lactate + Nicotinamide adenine dinucleotide <=> proton + Nicotinamide adenine dinucleotide - reduced + pyruvate  (cytosol)
   Genes: g.214879.CDS.2954 or g.214879.CDS.2954

11. phosphoenolpyruvate synthase, EC 2.7.9.2
   ATP + Water + pyruvate => AMP + 2 proton + Phosphoenolpyruvate + hydrogenphosphate  (cytosol)
   Genes: g.214879.CDS.4821 or g.214879.CDS.4656

12. fructose-1-phosphate kinase, EC 2.7.1.56
   ATP + D-Fructose 1-phosphate => ADP + D-Fructose 1,6-bisphosphate + proton  (cytosol)
   Genes: g.214879.CDS.4206 and unknown gene

13. Fructose-Bisphosphate Aldolase, EC 4.1.2.13
   D-Fructose 1,6-bisphosphate <=> Dihydroxyacetone phosphate + Glyceraldehyde 3-phosphate  (cytosol)
   Genes: g.214879.CDS.2459

14. Triose-Phosphate Isomerase, EC 5.3.1.1
   Dihydroxyacetone phosphate <=> Glyceraldehyde 3-phosphate  (cytosol)
   Genes: g.214879.CDS.4112

15. Glyceraldehyde-3-Phosphate Dehydrogenase, EC 1.2.1.12, 1.2.1.59
   Glyceraldehyde 3-phosphate + Nicotinamide adenine dinucleotide + hydrogenphosphate <=> 3-Phospho-D-glyceroyl phosphate + proton + Nicotinamide adenine dinucleotide - reduced  (cytosol)
   Genes: g.214879.CDS.5135 or g.214879.CDS.2889

16. Acylphosphatase, EC 3.6.1.7
   3-Phospho-D-glyceroyl phosphate + Water => 3-Phospho-D-glycerate + proton + hydrogenphosphate  (cytosol)
   Genes: g.214879.CDS.3570

17. Phosphoglycerate Kinase, EC 2.7.2.3
   3-Phospho-D-glycerate + ATP <=> 3-Phospho-D-glyceroyl phosphate + ADP  (cytosol)
   Genes: g.214879.CDS.2206

18. Diphosphoglyceromutase, EC 5.4.2.4
   3-Phospho-D-glyceroyl phosphate <=> 2,3-bisphosphonato-D-glycerate(5-) + proton  (cytosol)
   Genes: g.214879.CDS.475 or g.214879.CDS.215 or g.214879.CDS.731

19. D-Glyceraldehyde-3-phosphate:NADP+ oxidoreductase(phosphorylating)
   Glyceraldehyde 3-phosphate + Nicotinamide adenine dinucleotide phosphate + hydrogenphosphate <=> 3-Phospho-D-glyceroyl phosphate + proton + Nicotinamide adenine dinucleotide phosphate - reduced  (cytosol)
   Genes: g.214879.CDS.5667

20. Phosphoglycerate Mutase, EC 5.4.2.1, 5.4.2.11, 5.4.2.12
   D-Glycerate 2-phosphate <=> 3-Phospho-D-glycerate  (cytosol)
   Genes: g.214879.CDS.491 or g.214879.CDS.617

21. Fructose-Bisphosphatase, EC 3.1.3.11
   D-Fructose 1,6-bisphosphate + Water => D-Fructose 6-phosphate + hydrogenphosphate  (cytosol)
   Genes: g.214879.CDS.5446 or g.214879.CDS.3723

22. beta-D-Glucose 6-phosphate ketol-isomerase, EC 5.3.1.9
   beta-D-glucose 6-phosphate <=> D-Fructose 6-phosphate  (cytosol)
   Genes: g.214879.CDS.4357

23. Phosphofructokinase, EC 2.7.1.11
   ATP + D-Fructose 6-phosphate => ADP + D-Fructose 1,6-bisphosphate + proton  (cytosol)

24. Glucose-6-Phosphate Isomerase, EC 5.3.1.9
   D-Glucose 6-phosphate <=> D-Fructose 6-phosphate  (cytosol)
   Genes: g.214879.CDS.4357

25. aldose 1-epimerase (glucose), reversible
   beta D-glucose <=> D-glucose  (cytosol)
   Genes: g.214879.CDS.6860 or g.214879.CDS.5145

26. Hexokinase (D-Glucose:ATP), EC 2.7.1.1, 2.7.1.2
   ATP + D-glucose => ADP + D-Glucose 6-phosphate + proton  (cytosol)
   Genes: g.214879.CDS.5543

27. alpha-D-Glucose 6-phosphate ketol-isomerase, EC 5.1.3.15, 5.3.1.9
   D-Glucose 6-phosphate <=> beta-D-glucose 6-phosphate  (cytosol)
   Genes: g.214879.CDS.4357

28. Phosphoglucomutase, EC 5.4.2.2, 5.4.2.5, 5.4.2.8
   D-Glucose 1-phosphate <=> D-Glucose 6-phosphate  (cytosol)
   Genes: g.214879.CDS.731 or g.214879.CDS.215 or g.214879.CDS.475

29. ATPD-glucose 6-phosphotransferase
   ATP + beta D-glucose => ADP + beta-D-glucose 6-phosphate + proton  (cytosol)
   Genes: g.214879.CDS.5543

30. Phosphoenolpyruvate Carboxykinase (GTP)
   GTP + Oxaloacetate => carbon dioxide + GDP + Phosphoenolpyruvate  (cytosol)
   Genes: g.214879.CDS.707

31. Phosphofructokinase, EC 2.7.1.11, 2.7.1.144, 2.7.1.56
   ATP + D-Tagatose 6-phosphate => ADP + proton + D-Tagatose 1,6-biphosphate  (cytosol)
   Genes: unknown gene and g.214879.CDS.4206